Microbial metabolism in diverse environments - Candidozyma auris
KEGG pathway caur01120
Organism: Candidozyma auris (Eukaryotes > Fungi > Ascomycetes > Pichiomycetes)
Projected from a reference pathway through KEGG orthologs, so not all of it need apply to this organism.
Class: Pathway map

## Pentose phosphate pathway (Pentose phosphate cycle) (module M00004, complete in this genome)
Step 1: beta-D-Glucose 6-phosphate <=> D-Glucono-1,5-lactone 6-phosphate. beta-D-Glucose 6-phosphate + NADP+ <=> D-Glucono-1,5-lactone 6-phosphate + NADPH + H+ (R02736, EC 1.1.1.363, 1.1.1.49). Catalysed by glucose-6-phosphate 1-dehydrogenase: CJI96_0004600. Alternatively: beta-D-Glucose 6-phosphate + NAD+ <=> D-Glucono-1,5-lactone 6-phosphate + NADH + H+ (R10907, EC 1.1.1.363). Catalysed by glucose-6-phosphate 1-dehydrogenase: CJI96_0004600.
Step 2: D-Glucono-1,5-lactone 6-phosphate <=> 6-Phospho-D-gluconate. D-Glucono-1,5-lactone 6-phosphate + H2O <=> 6-Phospho-D-gluconate (R02035, EC 3.1.1.31). Catalysed by 6-phosphogluconolactonase: CJI96_0002340, CJI96_0003923.
Step 3: 6-Phospho-D-gluconate <=> D-Ribulose 5-phosphate. 6-Phospho-D-gluconate + NADP+ <=> D-Ribulose 5-phosphate + CO2 + NADPH + H+ (R01528, EC 1.1.1.44). Catalysed by 6-phosphogluconate dehydrogenase: CJI96_0004851, CJI96_0004911. Alternatively: 6-Phospho-D-gluconate + NAD+ <=> D-Ribulose 5-phosphate + CO2 + NADH + H+ (R10221, EC 1.1.1.343). Catalysed by 6-phosphogluconate dehydrogenase: CJI96_0004851, CJI96_0004911.
Step 4: D-Ribulose 5-phosphate <=> D-Xylulose 5-phosphate (R01529, EC 5.1.3.1). Catalysed by ribulose-phosphate 3-epimerase: CJI96_0003204.
Step 5: From the product of step 3: D-Ribulose 5-phosphate <=> D-Ribose 5-phosphate. D-Ribose 5-phosphate <=> D-Ribulose 5-phosphate (R01056, EC 5.3.1.6). Catalysed by ribose 5-phosphate isomerase A: CJI96_0000914.
Step 6: D-Ribose 5-phosphate + D-Xylulose 5-phosphate <=> Sedoheptulose 7-phosphate + D-Glyceraldehyde 3-phosphate. Sedoheptulose 7-phosphate + D-Glyceraldehyde 3-phosphate <=> D-Ribose 5-phosphate + D-Xylulose 5-phosphate (R01641, EC 2.2.1.1). Catalysed by transketolase: CJI96_0002148.
Step 7: Sedoheptulose 7-phosphate + D-Glyceraldehyde 3-phosphate <=> D-Erythrose 4-phosphate + D-Fructose 6-phosphate (R08575, EC 2.2.1.2). Catalysed by transaldolase: CJI96_0004014.
Step 8: D-Erythrose 4-phosphate + D-Xylulose 5-phosphate <=> D-Fructose 6-phosphate + D-Glyceraldehyde 3-phosphate. D-Fructose 6-phosphate + D-Glyceraldehyde 3-phosphate <=> D-Erythrose 4-phosphate + D-Xylulose 5-phosphate (R01067, EC 2.2.1.1). Catalysed by transketolase: CJI96_0002148.
Step 9: D-Fructose 6-phosphate <=> alpha-D-Glucose 6-phosphate. alpha-D-Glucose 6-phosphate <=> D-Fructose 6-phosphate (R13199, EC 5.3.1.9). Catalysed by glucose-6-phosphate isomerase: CJI96_0003290.
Step 10: alpha-D-Glucose 6-phosphate <=> beta-D-Glucose 6-phosphate (R02739, EC 5.1.3.15, 5.3.1.9). Catalysed by glucose-6-phosphate 1-epimerase: CJI96_0004101; glucose-6-phosphate isomerase: CJI96_0003290.

## Assimilatory sulfate reduction, sulfate => H2S (module M00176, complete in this genome)
Step 1: Sulfate <=> Adenylyl sulfate. ATP + Sulfate <=> Diphosphate + Adenylyl sulfate (R00529, EC 2.7.7.4). Catalysed by sulfate adenylyltransferase: CJI96_0004852, CJI96_0004912.
Step 2: Adenylyl sulfate <=> 3'-Phosphoadenylyl sulfate. ATP + Adenylyl sulfate <=> ADP + 3'-Phosphoadenylyl sulfate (R00509, EC 2.7.1.25). Catalysed by adenylylsulfate kinase: CJI96_0000825.
Step 3: 3'-Phosphoadenylyl sulfate <=> Sulfite. Thioredoxin + 3'-Phosphoadenylyl sulfate <=> Thioredoxin disulfide + Sulfite + Adenosine 3',5'-bisphosphate (R02021, EC 1.8.4.8). Catalysed by phosphoadenosine phosphosulfate reductase: CJI96_0004094.
Step 4: Sulfite <=> Hydrogen sulfide. Hydrogen sulfide + 3 NADP+ + 3 H2O <=> Sulfite + 3 NADPH + 3 H+ (R00858, EC 1.8.1.2). Catalysed by sulfite reductase (NADPH) flavoprotein alpha-component: CJI96_0002085; sulfite reductase (NADPH) hemoprotein beta-component: CJI96_0003067.

## Reductive pentose phosphate cycle (Calvin cycle) (module M00165, partly present)
Step 1: CO2 + D-Ribulose 1,5-bisphosphate <=> 3-Phospho-D-glycerate. Reaction R00024. No gene is listed for this step.
Step 2: 3-Phospho-D-glycerate <=> 3-Phospho-D-glyceroyl phosphate. ATP + 3-Phospho-D-glycerate <=> ADP + 3-Phospho-D-glyceroyl phosphate (R01512, EC 2.7.2.3). Catalysed by phosphoglycerate kinase: CJI96_0000318.
Step 3: 3-Phospho-D-glyceroyl phosphate <=> D-Glyceraldehyde 3-phosphate. D-Glyceraldehyde 3-phosphate + Orthophosphate + NAD+ <=> 3-Phospho-D-glyceroyl phosphate + NADH + H+ (R01061, EC 1.2.1.12). Catalysed by glyceraldehyde 3-phosphate dehydrogenase (phosphorylating): CJI96_0001843, CJI96_0003070.
Step 4: D-Glyceraldehyde 3-phosphate <=> Glycerone phosphate (R01015, EC 5.3.1.1). Catalysed by triosephosphate isomerase (TIM): CJI96_0000333.
Step 5: D-Glyceraldehyde 3-phosphate + Glycerone phosphate <=> D-Fructose 1,6-bisphosphate. D-Fructose 1,6-bisphosphate <=> Glycerone phosphate + D-Glyceraldehyde 3-phosphate (R01068, EC 4.1.2.13). Catalysed by fructose-bisphosphate aldolase, class II: CJI96_0004025.
Step 6: D-Fructose 1,6-bisphosphate <=> D-Fructose 6-phosphate. D-Fructose 1,6-bisphosphate + H2O <=> D-Fructose 6-phosphate + Orthophosphate (R00762, EC 3.1.3.11). Catalysed by fructose-1,6-bisphosphatase I: CJI96_0003952.
Step 7: D-Fructose 6-phosphate + D-Glyceraldehyde 3-phosphate <=> D-Erythrose 4-phosphate + D-Xylulose 5-phosphate. Reaction R01067 (CJI96_0002148), as in step 8 of module M00004.
Step 8: D-Erythrose 4-phosphate + Glycerone phosphate <=> Sedoheptulose 1,7-bisphosphate. Sedoheptulose 1,7-bisphosphate <=> Glycerone phosphate + D-Erythrose 4-phosphate (R01829, EC 4.1.2.13). Catalysed by fructose-bisphosphate aldolase, class II: CJI96_0004025.
Step 9: From the product of step 7: D-Erythrose 4-phosphate + D-Fructose 6-phosphate <=> Sedoheptulose 7-phosphate + D-Glyceraldehyde 3-phosphate. Reaction R08575 (CJI96_0004014), as in step 7 of module M00004.
Step 10: From the product of step 8: Sedoheptulose 1,7-bisphosphate <=> Sedoheptulose 7-phosphate. Reaction R01845. No gene is listed for this step.
Step 11: Sedoheptulose 7-phosphate + D-Glyceraldehyde 3-phosphate <=> D-Ribose 5-phosphate + D-Xylulose 5-phosphate. Reaction R01641 (CJI96_0002148), as in step 6 of module M00004.
Step 12: D-Ribose 5-phosphate <=> D-Ribulose 5-phosphate. Reaction R01056 (CJI96_0000914), as in step 5 of module M00004.
Step 13: From the product of step 11: D-Xylulose 5-phosphate <=> D-Ribulose 5-phosphate. Reaction R01529 (CJI96_0003204), as in step 4 of module M00004.
Step 14: D-Ribulose 5-phosphate <=> D-Ribulose 1,5-bisphosphate. Reaction R01523. No gene is listed for this step.

## C4-dicarboxylic acid cycle, phosphoenolpyruvate carboxykinase type (module M00170, partly present)
Step 1: Phosphoenolpyruvate <=> Oxaloacetate. Reaction R00345. No gene is listed for this step.
Step 2: Oxaloacetate <=> L-Aspartate. L-Aspartate + 2-Oxoglutarate <=> Oxaloacetate + L-Glutamate (R00355, EC 2.6.1.1). Catalysed by aspartate aminotransferase, cytoplasmic: CJI96_0003333, CJI96_0003630; aspartate aminotransferase, mitochondrial: CJI96_0005032.
Step 3: L-Aspartate <=> Oxaloacetate. Reaction R00355 (CJI96_0003333, CJI96_0003630, CJI96_0005032), as in step 2 of module M00170.
Step 4: Oxaloacetate <=> Phosphoenolpyruvate. ATP + Oxaloacetate <=> ADP + Phosphoenolpyruvate + CO2 (R00341, EC 4.1.1.49). Catalysed by phosphoenolpyruvate carboxykinase (ATP): CJI96_0000512.

## Further reactions
- Acetyl-CoA <=> Malonyl-CoA. ATP + Acetyl-CoA + HCO3- <=> ADP + Orthophosphate + Malonyl-CoA (R00742, EC 6.4.1.2). Catalysed by acetyl-CoA carboxylase / biotin carboxylase 1: CJI96_0001405.
- Succinate <=> Fumarate. Quinone + Succinate <=> Hydroquinone + Fumarate (R02164, EC 1.3.5.1). Catalysed by succinate dehydrogenase (ubiquinone) flavoprotein subunit: CJI96_0003585; succinate dehydrogenase (ubiquinone) iron-sulfur subunit: CJI96_0000531; succinate dehydrogenase (ubiquinone) cytochrome b560 subunit: CJI96_0001585; succinate dehydrogenase (ubiquinone) membrane anchor subunit: CJI96_0002502, CJI96_0003470.
- Fumarate <=> (S)-Malate. (S)-Malate <=> Fumarate + H2O (R01082, EC 4.2.1.2). Catalysed by fumarate hydratase, class II: CJI96_0003051.
- Acetoacetyl-CoA <=> Acetyl-CoA. 2 Acetyl-CoA <=> CoA + Acetoacetyl-CoA (R00238, EC 2.3.1.9). Catalysed by acetyl-CoA C-acetyltransferase: CJI96_0002263.
- Pyruvate <=> Oxaloacetate. ATP + Pyruvate + HCO3- <=> ADP + Orthophosphate + Oxaloacetate (R00344, EC 6.4.1.1). Catalysed by pyruvate carboxylase: CJI96_0003990.
- Oxaloacetate <=> (S)-Malate. (S)-Malate + NAD+ <=> Oxaloacetate + NADH + H+ (R00342, EC 1.1.1.37). Catalysed by malate dehydrogenase: CJI96_0002002, CJI96_0003335, CJI96_0003404.
- 2-Oxoglutarate <=> Isocitrate. Isocitrate + NADP+ <=> 2-Oxoglutarate + CO2 + NADPH + H+ (R00267, EC 1.1.1.42). Catalysed by isocitrate dehydrogenase: CJI96_0001367, CJI96_0001714.
- Isocitrate <=> cis-Aconitate. Isocitrate <=> cis-Aconitate + H2O (R01900, EC 4.2.1.3). Catalysed by aconitate hydratase: CJI96_0003704.
- cis-Aconitate <=> Citrate. Citrate <=> cis-Aconitate + H2O (R01325, EC 4.2.1.3). Catalysed by aconitate hydratase: CJI96_0003704.
- 2-Oxoglutarate + Acetyl-CoA <=> (R)-2-Hydroxybutane-1,2,4-tricarboxylate. Acetyl-CoA + H2O + 2-Oxoglutarate <=> (R)-2-Hydroxybutane-1,2,4-tricarboxylate + CoA (R00271, EC 2.3.3.14). Catalysed by homocitrate synthase: CJI96_0001452, CJI96_0002255.
- (R)-2-Hydroxybutane-1,2,4-tricarboxylate <=> (Z)-But-1-ene-1,2,4-tricarboxylate. (R)-2-Hydroxybutane-1,2,4-tricarboxylate <=> (Z)-But-1-ene-1,2,4-tricarboxylate + H2O (R03444, EC 4.2.1.-). Catalysed by homoaconitase: CJI96_0000166.
- (Z)-But-1-ene-1,2,4-tricarboxylate <=> Homoisocitrate. Homoisocitrate <=> (Z)-But-1-ene-1,2,4-tricarboxylate + H2O (R04371, EC 4.2.1.36). Catalysed by homoaconitate hydratase: CJI96_0000218.
- Homoisocitrate <=> 2-Oxoadipate. Homoisocitrate + NAD+ <=> 2-Oxoadipate + CO2 + NADH + H+ (R01934, EC 1.1.1.87). Catalysed by homoisocitrate dehydrogenase: CJI96_0003344.
- Oxaloacetate + Acetyl-CoA <=> Citrate. Citrate + CoA <=> Acetyl-CoA + H2O + Oxaloacetate (R00351, EC 2.3.3.1). Catalysed by citrate synthase: CJI96_0000496.
- Isocitrate <=> Oxalosuccinate. Isocitrate + NADP+ <=> Oxalosuccinate + NADPH + H+ (R01899, EC 1.1.1.42). Catalysed by isocitrate dehydrogenase: CJI96_0001367, CJI96_0001714.
- Oxalosuccinate <=> 2-Oxoglutarate. Oxalosuccinate <=> 2-Oxoglutarate + CO2 (R00268, EC 1.1.1.42). Catalysed by isocitrate dehydrogenase: CJI96_0001367, CJI96_0001714.
- 2-Oxoglutarate <=> L-Glutamate. L-Glutamate + NADP+ + H2O <=> 2-Oxoglutarate + Ammonia + NADPH + H+ (R00248, EC 1.4.1.4). Catalysed by glutamate dehydrogenase (NADP+): CJI96_0003359.
- 5-Oxopentanoate <=> Glutarate. 5-Oxopentanoate + NAD+ + H2O <=> Glutarate + NADH + H+ (R02401, EC 1.2.1.20). Catalysed by succinate-semialdehyde dehydrogenase / glutarate-semialdehyde dehydrogenase: CJI96_0000579, CJI96_0004491.
- Glycine <=> L-Serine. 5,10-Methylenetetrahydrofolate + Glycine + H2O <=> Tetrahydrofolate + L-Serine (R00945, EC 2.1.2.1). Catalysed by glycine hydroxymethyltransferase: CJI96_0002322, CJI96_0004011.
- L-Serine <=> Hydroxypyruvate. L-Serine + Glyoxylate <=> Hydroxypyruvate + Glycine (R00588, EC 2.6.1.45). Catalysed by alanine-glyoxylate transaminase / serine-glyoxylate transaminase / serine-pyruvate transaminase: CJI96_0005072.
- Hydroxypyruvate <=> D-Glycerate. D-Glycerate + NAD+ <=> Hydroxypyruvate + NADH + H+ (R01388, EC 1.1.1.26). Catalysed by glyoxylate reductase: CJI96_0003973.
- 2-Phospho-D-glycerate <=> Phosphoenolpyruvate. 2-Phospho-D-glycerate <=> Phosphoenolpyruvate + H2O (R00658, EC 4.2.1.11). Catalysed by enolase 1/2/3: CJI96_0001000.
- Pyruvate <=> L-Alanine. L-Alanine + 2-Oxoglutarate <=> Pyruvate + L-Glutamate (R00258, EC 2.6.1.2). Catalysed by alanine transaminase: CJI96_0000177.
- Acetate <=> Acetyl-CoA. ATP + Acetate + CoA <=> AMP + Diphosphate + Acetyl-CoA (R00235, EC 6.2.1.1). Catalysed by acetyl-CoA synthetase: CJI96_0001900, CJI96_0002480.
- Formate + Tetrahydrofolate <=> 10-Formyltetrahydrofolate. Tetrahydrofolate + Formate + ATP <=> ADP + Orthophosphate + 10-Formyltetrahydrofolate (R00943, EC 6.3.4.3). Catalysed by methylenetetrahydrofolate dehydrogenase (NADP+) / methenyltetrahydrofolate cyclohydrolase / formyltetrahydrofolate synthetase: CJI96_0000520, CJI96_0003912.
- 10-Formyltetrahydrofolate <=> 5,10-Methenyltetrahydrofolate. 5,10-Methenyltetrahydrofolate + H2O <=> 10-Formyltetrahydrofolate + H+ (R01655, EC 3.5.4.9). Catalysed by methylenetetrahydrofolate dehydrogenase (NADP+) / methenyltetrahydrofolate cyclohydrolase / formyltetrahydrofolate synthetase: CJI96_0000520, CJI96_0003912.
- 5,10-Methenyltetrahydrofolate <=> 5,10-Methylenetetrahydrofolate. 5,10-Methylenetetrahydrofolate + NADP+ <=> 5,10-Methenyltetrahydrofolate + NADPH (R01220, EC 1.5.1.5). Catalysed by methylenetetrahydrofolate dehydrogenase (NADP+) / methenyltetrahydrofolate cyclohydrolase / formyltetrahydrofolate synthetase: CJI96_0000520, CJI96_0003912.
- (2R)-3-Sulfolactate <=> 3-Sulfopyruvate. (2R)-3-Sulfolactate + NAD+ <=> 3-Sulfopyruvate + NADH + H+ (R07136, EC 1.1.1.37). Catalysed by malate dehydrogenase: CJI96_0002002, CJI96_0003335, CJI96_0003404.
- L-Aspartate <=> 4-Phospho-L-aspartate. ATP + L-Aspartate <=> ADP + 4-Phospho-L-aspartate (R00480, EC 2.7.2.4). Catalysed by aspartate kinase: CJI96_0001754.
- 4-Phospho-L-aspartate <=> L-Aspartate 4-semialdehyde. L-Aspartate 4-semialdehyde + Orthophosphate + NADP+ <=> 4-Phospho-L-aspartate + NADPH + H+ (R02291, EC 1.2.1.11). Catalysed by aspartate-semialdehyde dehydrogenase: CJI96_0002180.
- 3-Oxopropanoate <=> Acetyl-CoA. 3-Oxopropanoate + CoA + NAD+ <=> Acetyl-CoA + CO2 + NADH + H+ (R00705, EC 1.2.1.18, 1.2.1.27). Catalysed by malonate-semialdehyde dehydrogenase (acetylating) / methylmalonate-semialdehyde dehydrogenase: CJI96_0001738.
- 3-Oxopropanoate <=> Acetyl-CoA. 3-Oxopropanoate + CoA + NADP+ <=> Acetyl-CoA + CO2 + NADPH + H+ (R00706, EC 1.2.1.18). Catalysed by malonate-semialdehyde dehydrogenase (acetylating) / methylmalonate-semialdehyde dehydrogenase: CJI96_0001738.
- Glycerone <=> Glycerone phosphate. ATP + Glycerone <=> ADP + Glycerone phosphate (R01011, EC 2.7.1.29). Catalysed by triose/dihydroxyacetone kinase / FAD-AMP lyase (cyclizing): CJI96_0001273.
- D-Fructose 6-phosphate <=> D-Fructose 1,6-bisphosphate. ATP + D-Fructose 6-phosphate <=> ADP + D-Fructose 1,6-bisphosphate (R00756, EC 2.7.1.11). Catalysed by 6-phosphofructokinase 1: CJI96_0003718, CJI96_0005332.
- Acetaldehyde <=> Acetate. Acetaldehyde + NAD+ + H2O <=> Acetate + NADH + H+ (R00710, EC 1.2.1.3). Catalysed by aldehyde dehydrogenase (NAD+): CJI96_0000002, CJI96_0001623, CJI96_0001701, CJI96_0002641.
- Glycolate <=> Glyoxylate. Glycolate + Oxygen <=> Glyoxylate + Hydrogen peroxide (R00475, EC 1.1.3.15). Catalysed by (S)-2-hydroxy-acid oxidase: CJI96_0000004.
- Glycolate <=> Glyoxylate. Glycolate + NAD+ <=> Glyoxylate + NADH + H+ (R00717, EC 1.1.1.26). Catalysed by glyoxylate reductase: CJI96_0003973.
- 3-Hydroxypropanoate <=> 3-Oxopropanoate. 3-Hydroxypropanoate + NAD+ <=> 3-Oxopropanoate + NADH + H+ (R01608, EC 1.1.1.59). Catalysed by 3-hydroxyisobutyrate/3-hydroxypropionate dehydrogenase: CJI96_0004350.
- Succinate <=> Succinyl-CoA. ITP + Succinate + CoA <=> IDP + Orthophosphate + Succinyl-CoA (R00727, EC 6.2.1.4). Catalysed by succinyl-CoA synthetase alpha subunit: CJI96_0003446; succinyl-CoA synthetase beta subunit: CJI96_0003917.
- (S)-Malate <=> Glyoxylate. (S)-Malate + CoA <=> Acetyl-CoA + H2O + Glyoxylate (R00472, EC 2.3.3.9). Catalysed by malate synthase: CJI96_0000756.
- Pyruvate <=> Phosphoenolpyruvate. ATP + Pyruvate <=> ADP + Phosphoenolpyruvate (R00200, EC 2.7.1.40). Catalysed by pyruvate kinase: CJI96_0002165.
- Pyruvate <=> Acetyl-CoA. Pyruvate + CoA + NAD+ <=> Acetyl-CoA + CO2 + NADH + H+ (R00209, EC 1.2.1.104). Catalysed by pyruvate dehydrogenase E1 component subunit alpha: CJI96_0002316; pyruvate dehydrogenase E1 component subunit beta: CJI96_0003996; dihydrolipoyl dehydrogenase: CJI96_0001362; pyruvate dehydrogenase E2 component (dihydrolipoyllysine-residue acetyltransferase): CJI96_0004416.
- Succinate semialdehyde <=> Succinate. Succinate semialdehyde + NAD+ + H2O <=> Succinate + NADH + H+ (R00713, EC 1.2.1.16). Catalysed by succinate-semialdehyde dehydrogenase / glutarate-semialdehyde dehydrogenase: CJI96_0000579, CJI96_0004491.
- Succinate semialdehyde <=> Succinate. Succinate semialdehyde + NADP+ + H2O <=> Succinate + NADPH + H+ (R00714, EC 1.2.1.16, 1.2.1.79). Catalysed by succinate-semialdehyde dehydrogenase / glutarate-semialdehyde dehydrogenase: CJI96_0000579, CJI96_0004491.
- L-Glutamate <=> L-Glutamine. 2 L-Glutamate + NAD+ <=> L-Glutamine + 2-Oxoglutarate + NADH + H+ (R00093, EC 1.4.1.14). Catalysed by glutamate synthase (NADH): CJI96_0003482.
- L-Glutamate <=> 2-Oxoglutarate. L-Glutamate + NAD+ + H2O <=> 2-Oxoglutarate + Ammonia + NADH + H+ (R00243, EC 1.4.1.2). Catalysed by glutamate dehydrogenase: CJI96_0005220.
- 2-Oxoglutarate <=> Succinyl-CoA. 2-Oxoglutarate + CoA + NAD+ <=> Succinyl-CoA + CO2 + NADH + H+ (R08549, EC 1.2.1.105). Catalysed by 2-oxoglutarate dehydrogenase E1 component: CJI96_0004920; dihydrolipoyl dehydrogenase: CJI96_0001362; 2-oxoglutarate dehydrogenase E2 component (dihydrolipoamide succinyltransferase): CJI96_0003621.
- L-Glutamate <=> 4-Aminobutanoate. L-Glutamate <=> 4-Aminobutanoate + CO2 (R00261, EC 4.1.1.15). Catalysed by glutamate decarboxylase: CJI96_0000058, CJI96_0000702.
- 4-Aminobutanoate <=> Succinate semialdehyde. 4-Aminobutanoate + 2-Oxoglutarate <=> Succinate semialdehyde + L-Glutamate (R01648, EC 2.6.1.19). Catalysed by 4-aminobutyrate aminotransferase / (S)-3-amino-2-methylpropionate transaminase: CJI96_0002016, CJI96_0003235.
- L-Glutamate <=> L-Glutamyl-tRNA(Glu). tRNA(Glu) + L-Glutamate + ATP <=> L-Glutamyl-tRNA(Glu) + Diphosphate + AMP (R05578, EC 6.1.1.17). Catalysed by glutamyl-tRNA synthetase: CJI96_0001078, CJI96_0003003.
- 5-Aminolevulinate <=> Porphobilinogen. 2 5-Aminolevulinate <=> Porphobilinogen + 2 H2O (R00036, EC 4.2.1.24). Catalysed by porphobilinogen synthase: CJI96_0005394.
- Porphobilinogen <=> Hydroxymethylbilane. 4 Porphobilinogen + H2O <=> Hydroxymethylbilane + 4 Ammonia (R00084, EC 2.5.1.61). Catalysed by hydroxymethylbilane synthase: CJI96_0002271.
- Hydroxymethylbilane <=> Uroporphyrinogen III. Hydroxymethylbilane <=> Uroporphyrinogen III + H2O (R03165, EC 4.2.1.75). Catalysed by uroporphyrinogen-III synthase: CJI96_0002479.
- Uroporphyrinogen III <=> Precorrin 2. 2 S-Adenosyl-L-methionine + Uroporphyrinogen III <=> 2 S-Adenosyl-L-homocysteine + Precorrin 2 (R03194, EC 2.1.1.107). Catalysed by uroporphyrin-III C-methyltransferase: CJI96_0005085.
- Precorrin 2 <=> Sirohydrochlorin. Precorrin 2 + NAD+ <=> Sirohydrochlorin + NADH + H+ (R03947, EC 1.3.1.76). Catalysed by precorrin-2 dehydrogenase / sirohydrochlorin ferrochelatase: CJI96_0004390.
- Isocitrate <=> Glyoxylate. Isocitrate <=> Succinate + Glyoxylate (R00479, EC 4.1.3.1). Catalysed by isocitrate/methylisocitrate lyase: CJI96_0001908.
- Isocitrate <=> 2-Oxoglutarate. Isocitrate + NAD+ <=> 2-Oxoglutarate + CO2 + NADH + H+ (R00709, EC 1.1.1.41). Catalysed by isocitrate dehydrogenase (NAD+): CJI96_0000612, CJI96_0005252.
- 3-Phospho-D-glycerate <=> 3-Phosphonooxypyruvate. 3-Phospho-D-glycerate + NAD+ <=> 3-Phosphonooxypyruvate + NADH + H+ (R01513, EC 1.1.1.95). Catalysed by D-3-phosphoglycerate dehydrogenase / 2-oxoglutarate reductase: CJI96_0001044.
- D-Ribose 5-phosphate <=> 5-Phospho-alpha-D-ribose 1-diphosphate. ATP + D-Ribose 5-phosphate <=> AMP + 5-Phospho-alpha-D-ribose 1-diphosphate (R01049, EC 2.7.6.1). Catalysed by ribose-phosphate pyrophosphokinase: CJI96_0000233, CJI96_0001344, CJI96_0001449, CJI96_0005225.
- Hydrogen sulfide + O-Acetyl-L-serine <=> Acetate + L-Cysteine. O-Acetyl-L-serine + Hydrogen sulfide <=> L-Cysteine + Acetate (R00897, EC 2.5.1.47). Catalysed by cysteine synthase: CJI96_0004289, CJI96_0004800, CJI96_0004860; O-acetylhomoserine/O-acetylserine sulfhydrylase: CJI96_0001955.
- L-Serine <=> 5,10-Methylenetetrahydromethanopterin. L-Serine + 5,6,7,8-Tetrahydromethanopterin <=> 5,10-Methylenetetrahydromethanopterin + Glycine + H2O (R09099, EC 2.1.2.1). Catalysed by glycine hydroxymethyltransferase: CJI96_0002322, CJI96_0004011.
- 2-Phospho-D-glycerate <=> 3-Phospho-D-glycerate (R01518, EC 5.4.2.11). Catalysed by 2,3-bisphosphoglycerate-dependent phosphoglycerate mutase: CJI96_0001905, CJI96_0005397.
- alpha-D-Glucose 6-phosphate <=> beta-D-Fructose 6-phosphate (R02740, EC 5.3.1.9). Catalysed by glucose-6-phosphate isomerase: CJI96_0003290.
- Phenylacetic acid <=> 2-Hydroxyphenylacetate. Phenylacetic acid + [Reduced NADPH---hemoprotein reductase] + Oxygen <=> 2-Hydroxyphenylacetate + [Oxidized NADPH---hemoprotein reductase] + H2O (R05487, EC 1.14.14.54). Catalysed by phenylacetate 2-hydroxylase: CJI96_0001268.
- 3-Fumarylpyruvate <=> Fumarate + Pyruvate. 3-Fumarylpyruvate + H2O <=> Fumarate + Pyruvate (R01085, EC 3.7.1.5). Catalysed by acylpyruvate hydrolase: CJI96_0002780.
- Formate <=> CO2. Formate + NAD+ <=> H+ + CO2 + NADH (R00519, EC 1.17.1.9). Catalysed by formate dehydrogenase: CJI96_0000530.
- S-(Hydroxymethyl)glutathione <=> S-Formylglutathione. S-(Hydroxymethyl)glutathione + NAD+ <=> S-Formylglutathione + NADH + H+ (R06983, EC 1.1.1.284). Catalysed by S-(hydroxymethyl)glutathione dehydrogenase / alcohol dehydrogenase: CJI96_0000611.
- S-Formylglutathione <=> Formate. S-Formylglutathione + H2O <=> Formate + Glutathione (R00527, EC 3.1.2.12). Catalysed by S-formylglutathione hydrolase: CJI96_0003536.
- 5-Methyltetrahydrofolate <=> 5,10-Methylenetetrahydrofolate. 5-Methyltetrahydrofolate + NADP+ <=> 5,10-Methylenetetrahydrofolate + NADPH + H+ (R01224, EC 1.5.1.53). Catalysed by methylenetetrahydrofolate reductase (NADPH): CJI96_0001128, CJI96_0002275.
- D-Gluconic acid <=> 6-Phospho-D-gluconate. ATP + D-Gluconic acid <=> ADP + 6-Phospho-D-gluconate (R01737, EC 2.7.1.12). Catalysed by gluconokinase: CJI96_0002261.
- Urate <=> 5-Hydroxyisourate. Urate + Oxygen + H2O <=> 5-Hydroxyisourate + Hydrogen peroxide (R02106, EC 1.7.3.3). Catalysed by urate oxidase: CJI96_0004710.
- 5-Hydroxyisourate <=> 5-Hydroxy-2-oxo-4-ureido-2,5-dihydro-1H-imidazole-5-carboxylate. 5-Hydroxyisourate + H2O <=> 5-Hydroxy-2-oxo-4-ureido-2,5-dihydro-1H-imidazole-5-carboxylate (R06601, EC 3.5.2.17). Catalysed by 5-hydroxyisourate hydrolase: CJI96_0003857.
- (S)-Allantoin <=> Allantoate. (S)-Allantoin + H2O <=> Allantoate (R02425, EC 3.5.2.5). Catalysed by allantoinase: CJI96_0003818.
- Allantoate <=> (S)-Ureidoglycolate + Urea. Allantoate + H2O <=> (S)-Ureidoglycolate + Urea (R02422, EC 3.5.3.4). Catalysed by allantoicase: CJI96_0001327.
- Urea <=> Cyanamide. Urea <=> Cyanamide + H2O (R00778, EC 4.2.1.69). Catalysed by cyanamide hydratase: CJI96_0004412.
- Ammonia <=> L-Glutamine. ATP + L-Glutamate + Ammonia <=> ADP + Orthophosphate + L-Glutamine (R00253, EC 6.3.1.2). Catalysed by glutamine synthetase: CJI96_0004589.
- 1,3,7-Trimethyluric acid <=> 3,6,8-Trimethylallantoin. 1,3,7-Trimethyluric acid + Oxygen + 2 H2O <=> 3,6,8-Trimethylallantoin + CO2 + Hydrogen peroxide (R07981, EC 1.7.3.3). Catalysed by urate oxidase: CJI96_0004710.
- Acrylic acid <=> Acrylamide. Acrylic acid + Ammonia <=> Acrylamide + H2O (R05551, EC 3.5.1.4). Catalysed by amidase: CJI96_0003138, CJI96_0003852.
- Sulfate <=> Adenylyl sulfate. ADP + Sulfate <=> Orthophosphate + Adenylyl sulfate (R00530, EC 2.7.7.5). Catalysed by sulfate adenylyltransferase (ADP) / ATP adenylyltransferase: CJI96_0001213.
- 3'-Phosphoadenylyl sulfate <=> Adenylyl sulfate. 3'-Phosphoadenylyl sulfate + H2O <=> Adenylyl sulfate + Orthophosphate (R00508, EC 3.1.3.7). Catalysed by 3'(2'), 5'-bisphosphate nucleotidase: CJI96_0000256.
- O-Succinyl-L-homoserine + Hydrogen sulfide <=> L-Homocysteine + Succinate (R01288, EC 2.5.1.48). Catalysed by cystathionine gamma-synthase: CJI96_0001762.
- Thiosulfate <=> Sulfite. Thiosulfate + Cyanide ion <=> Sulfite + Thiocyanate (R01931, EC 2.8.1.1). Catalysed by thiosulfate/3-mercaptopyruvate sulfurtransferase: CJI96_0002356.
- D-Glucose 1-phosphate <=> UDP-glucose. UTP + D-Glucose 1-phosphate <=> Diphosphate + UDP-glucose (R00289, EC 2.7.7.9). Catalysed by UTP--glucose-1-phosphate uridylyltransferase: CJI96_0002664.
- O-Phospho-L-serine <=> L-Serine. O-Phospho-L-serine + H2O <=> L-Serine + Orthophosphate (R00582, EC 3.1.3.3). Catalysed by phosphoserine phosphatase: CJI96_0001619.
- Ethanol <=> Acetaldehyde. Ethanol + NADP+ <=> Acetaldehyde + NADPH + H+ (R00746, EC 1.1.1.2). Catalysed by alcohol dehydrogenase (NADP+): CJI96_0002916.
- Ethanol <=> Acetaldehyde. Ethanol + NAD+ <=> Acetaldehyde + NADH + H+ (R00754, EC 1.1.1.1). Catalysed by S-(hydroxymethyl)glutathione dehydrogenase / alcohol dehydrogenase: CJI96_0000611; alcohol dehydrogenase, propanol-preferring: CJI96_0002096, CJI96_0002147, CJI96_0003017, CJI96_0004551, CJI96_0005355.
- D-Fructose 1-phosphate <=> Glycerone phosphate. D-Fructose 1-phosphate <=> Glycerone phosphate + D-Glyceraldehyde (R02568, EC 4.1.2.13). Catalysed by fructose-bisphosphate aldolase, class II: CJI96_0004025.
- beta-D-Glucose <=> beta-D-Glucose 6-phosphate. ATP + beta-D-Glucose <=> ADP + beta-D-Glucose 6-phosphate (R01600, EC 2.7.1.1). Catalysed by hexokinase: CJI96_0002367, CJI96_0004012, CJI96_0005120.
- alpha-D-Glucose <=> alpha-D-Glucose 6-phosphate. ATP + alpha-D-Glucose <=> ADP + alpha-D-Glucose 6-phosphate (R01786, EC 2.7.1.1). Catalysed by hexokinase: CJI96_0002367, CJI96_0004012, CJI96_0005120.
- D-Glucose 1-phosphate <=> alpha-D-Glucose 6-phosphate (R00959, EC 5.4.2.2). Catalysed by phosphoglucomutase: CJI96_0002106, CJI96_0005031.
- Pyridoxine <=> Pyridoxal. Pyridoxine + NADP+ <=> Pyridoxal + NADPH + H+ (R01708, EC 1.1.1.65). Catalysed by pyridoxine 4-dehydrogenase: CJI96_0004655.
- Pyridoxamine <=> Pyridoxal. Pyridoxamine + H2O + Oxygen <=> Pyridoxal + Ammonia + Hydrogen peroxide (R01710, EC 1.4.3.5). Catalysed by pyridoxamine 5'-phosphate oxidase: CJI96_0004317.
- Pyridoxine <=> Pyridoxal. Pyridoxine + Oxygen <=> Pyridoxal + Hydrogen peroxide (R01711, EC 1.4.3.5). Catalysed by pyridoxamine 5'-phosphate oxidase: CJI96_0004317.
- L-Homoserine <=> O-Phospho-L-homoserine. ATP + L-Homoserine <=> ADP + O-Phospho-L-homoserine (R01771, EC 2.7.1.39). Catalysed by homoserine kinase: CJI96_0001198.
- O-Phospho-L-homoserine <=> L-Threonine. O-Phospho-L-homoserine + H2O <=> L-Threonine + Orthophosphate (R01466, EC 4.2.3.1). Catalysed by threonine synthase: CJI96_0004455.
- L-Threonine <=> Glycine. L-Threonine <=> Glycine + Acetaldehyde (R00751, EC 4.1.2.48). Catalysed by threonine aldolase: CJI96_0002640, CJI96_0004379.
- L-Homoserine <=> L-Aspartate 4-semialdehyde. L-Homoserine + NAD+ <=> L-Aspartate 4-semialdehyde + NADH + H+ (R01773, EC 1.1.1.3). Catalysed by homoserine dehydrogenase: CJI96_0001492.
- L-Homoserine <=> L-Aspartate 4-semialdehyde. L-Homoserine + NADP+ <=> L-Aspartate 4-semialdehyde + NADPH + H+ (R01775, EC 1.1.1.3). Catalysed by homoserine dehydrogenase: CJI96_0001492.
- L-Homoserine <=> O-Succinyl-L-homoserine. Succinyl-CoA + L-Homoserine <=> CoA + O-Succinyl-L-homoserine (R01777, EC 2.3.1.46). Catalysed by homoserine O-acetyltransferase/O-succinyltransferase: CJI96_0000550.
- 6-Hydroxyhexanoic acid <=> Adipate semialdehyde. 6-Hydroxyhexanoic acid + NADP+ <=> Adipate semialdehyde + NADPH + H+ (R05231, EC 1.1.1.2). Catalysed by alcohol dehydrogenase (NADP+): CJI96_0002916.
- O-Phospho-L-serine <=> 3-Phosphonooxypyruvate. O-Phospho-L-serine + 2-Oxoglutarate <=> 3-Phosphonooxypyruvate + L-Glutamate (R04173, EC 2.6.1.52). Catalysed by phosphoserine aminotransferase: CJI96_0001638.
- Chloroacetaldehyde <=> Chloroacetic acid. Chloroacetaldehyde + NAD+ + H2O <=> Chloroacetic acid + NADH + H+ (R05286, EC 1.2.1.3). Catalysed by aldehyde dehydrogenase (NAD+): CJI96_0000002, CJI96_0001623, CJI96_0001701, CJI96_0002641.
- trans-3-Chloro-2-propene-1-ol <=> trans-3-Chloroallyl aldehyde. trans-3-Chloro-2-propene-1-ol + NAD+ <=> trans-3-Chloroallyl aldehyde + NADH + H+ (R05233, EC 1.1.1.1). Catalysed by S-(hydroxymethyl)glutathione dehydrogenase / alcohol dehydrogenase: CJI96_0000611; alcohol dehydrogenase, propanol-preferring: CJI96_0002096, CJI96_0002147, CJI96_0003017, CJI96_0004551, CJI96_0005355.
- trans-3-Chloroallyl aldehyde <=> trans-3-Chloroacrylic acid. trans-3-Chloroallyl aldehyde + H2O <=> trans-3-Chloroacrylic acid + 2 H+ (R05237, EC 1.2.1.3). Catalysed by aldehyde dehydrogenase (NAD+): CJI96_0000002, CJI96_0001623, CJI96_0001701, CJI96_0002641.
- cis-3-Chloro-2-propene-1-ol <=> cis-3-Chloroallyl aldehyde. cis-3-Chloro-2-propene-1-ol + NAD+ <=> cis-3-Chloroallyl aldehyde + NADH + H+ (R05234, EC 1.1.1.1). Catalysed by S-(hydroxymethyl)glutathione dehydrogenase / alcohol dehydrogenase: CJI96_0000611; alcohol dehydrogenase, propanol-preferring: CJI96_0002096, CJI96_0002147, CJI96_0003017, CJI96_0004551, CJI96_0005355.
- cis-3-Chloroallyl aldehyde <=> cis-3-Chloroacrylic acid. cis-3-Chloroallyl aldehyde + H2O <=> cis-3-Chloroacrylic acid + 2 H+ (R05238, EC 1.2.1.3). Catalysed by aldehyde dehydrogenase (NAD+): CJI96_0000002, CJI96_0001623, CJI96_0001701, CJI96_0002641.
- Urea-1-carboxylate <=> CO2. Urea-1-carboxylate + H2O <=> 2 CO2 + 2 Ammonia (R00005, EC 3.5.1.54). Catalysed by urea carboxylase / allophanate hydrolase: CJI96_0005011.
- 1-Hydroxymethylnaphthalene <=> 1-Naphthaldehyde. 1-Hydroxymethylnaphthalene + NAD+ <=> 1-Naphthaldehyde + NADH + H+ (R06917, EC 1.1.1.1). Catalysed by S-(hydroxymethyl)glutathione dehydrogenase / alcohol dehydrogenase: CJI96_0000611; alcohol dehydrogenase, propanol-preferring: CJI96_0002096, CJI96_0002147, CJI96_0003017, CJI96_0004551, CJI96_0005355.
- (2-Naphthyl)methanol <=> 2-Naphthaldehyde. (2-Naphthyl)methanol + NAD+ <=> 2-Naphthaldehyde + NADH + H+ (R06927, EC 1.1.1.1). Catalysed by S-(hydroxymethyl)glutathione dehydrogenase / alcohol dehydrogenase: CJI96_0000611; alcohol dehydrogenase, propanol-preferring: CJI96_0002096, CJI96_0002147, CJI96_0003017, CJI96_0004551, CJI96_0005355.
- 2-Phenylacetamide <=> Phenylacetic acid. 2-Phenylacetamide + H2O <=> Phenylacetic acid + Ammonia (R02540, EC 3.5.1.4). Catalysed by amidase: CJI96_0003138, CJI96_0003852.
- Benzamide <=> Benzoate. Benzamide + H2O <=> Benzoate + Ammonia (R05590, EC 3.5.1.4). Catalysed by amidase: CJI96_0003138, CJI96_0003852.

## Modules complete in this genome
- Pentose phosphate pathway (Pentose phosphate cycle) (M00004)
- Pentose phosphate pathway, oxidative phase, glucose-6P => ribulose-5P (M00006)
- Pentose phosphate pathway, non-oxidative phase, fructose-6P => ribose-5P (M00007)
- Assimilatory sulfate reduction, sulfate => H2S (M00176)
